One subsystem of Path2Models BMID000000142803, a genome-scale metabolic model of Candidatus Kinetoplastibacterium desouzaii TCC079E: 11 reactions and 7 genes.
The model assigns no subsystems; reactions are grouped by the KEGG pathway of their KEGG reaction, so a group may be only a fragment of its pathway. Arrows are two-way because the pipeline did not curate directions.

1. alpha-D-Glucose 1-phosphate 1,6-phosphomutase, EC 5.4.2.10, 5.4.2.2, 5.4.2.5, 5.4.2.6, 5.4.2.8
   alpha-D-glucose 6-phosphate(2-) <-> alpha-D-glucose 1-phosphate(2-)  (intracellular)
   Genes: CDSE_0307

2. UTP:alpha-D-glucose-1-phosphate uridylyltransferase, EC 2.7.7.9
   H(+) + diphosphate(3-) + UDP-D-glucose(2-) <-> H(+) + UTP (3-) + alpha-D-glucose 1-phosphate(2-)  (intracellular)
   Genes: CDSE_0835

3. UTP:N-acetyl-alpha-D-glucosamine-1-phosphate uridylyltransferase, EC 2.7.7.23
   H(+) + diphosphate(3-) + UDP-N-acetyl-alpha-D-glucosamine(2-) <-> H(+) + UTP (3-) + N-acetyl-alpha-D-glucosamine 1-phosphate(2-)  (intracellular)
   Genes: CDSE_0248

4. Acetyl-CoA:D-glucosamine-1-phosphate N-acetyltransferase, EC 2.3.1.157
   H(+) + CoA + N-acetyl-alpha-D-glucosamine 1-phosphate(2-) <-> acetyl-CoA(4-) + alpha-D-glucosamine 1-phosphate(1-)  (intracellular)
   Genes: CDSE_0248

5. D-Glucosamine 1-phosphate 1,6-phosphomutase, EC 5.4.2.10, 5.4.2.2
   alpha-D-glucosamine 1-phosphate(1-) <-> 2-ammonio-2-deoxy-D-glucopyranose 6-phosphate(1-)  (intracellular)
   Genes: CDSE_0374

6. L-glutamine:D-fructose-6-phosphate isomerase (deaminating), EC 2.6.1.16
   L-glutamine zwitterion + beta-D-fructofuranose 6-phosphate(2-) <-> 2-ammonio-2-deoxy-D-glucopyranose 6-phosphate(1-) + L-glutamate  (intracellular)
   Genes: CDSE_0249

7. D-glucosamine-6-phosphate aminohydrolase (ketol isomerizing), EC 3.5.99.6
   H2O + 2-ammonio-2-deoxy-D-glucopyranose 6-phosphate(1-) <-> NH4(+) + beta-D-fructofuranose 6-phosphate(2-)  (intracellular)
   Genes: CDSE_0249

8. D-mannose 6-phosphate 1,6-phosphomutase, EC 5.4.2.8
   alpha-D-mannose 1-phosphate(2-) <-> D-mannopyranose 6-phosphate(2-)  (intracellular)
   Genes: CDSE_0307

9. Phosphoenolpyruvate:UDP-N-acetyl-D-glucosamine 1-carboxyvinyl-transferase, EC 2.5.1.7
   UDP-N-acetyl-alpha-D-glucosamine(2-) + phosphoenolpyruvate <-> UDP-N-acetyl-3-O-(1-carboxylatovinyl)-alpha-D-glucosamine + phosphate  (intracellular)
   Genes: CDSE_0232

10. UDP-N-acetylmuramate:NADP+ oxidoreductase, EC 1.1.1.158
   H(+) + NADH(2-) + UDP-N-acetyl-3-O-(1-carboxylatovinyl)-alpha-D-glucosamine <-> UDP-N-acetyl-alpha-D-muramate + NAD(+)  (intracellular)
   Genes: CDSE_0830

11. UDP-N-acetylmuramate:NADP+ oxidoreductase, EC 1.1.1.158
   H(+) + UDP-N-acetyl-3-O-(1-carboxylatovinyl)-alpha-D-glucosamine + NADPH <-> NADP(+) + UDP-N-acetyl-alpha-D-muramate  (intracellular)
   Genes: CDSE_0830

Genes: CDSE_0307, CDSE_0835, CDSE_0249, CDSE_0248, CDSE_0374, CDSE_0232, CDSE_0830

Subsystem: Amino sugar and nucleotide sugar metabolism